Vitamin B6 metabolism in Arabidopsis thaliana
Subsystem of Model Exported from COBRA Toolbox (emilpaulitz/PCM), a genome-scale metabolic model of Arabidopsis thaliana. It holds 9 reactions and 3 genes.

- H2O, water + O2, oxygen + H+, proton + Pyridoxamine phosphate => Ammonia + Hydrogen peroxide + Pyridoxal phosphate in the chloroplast. pyridoxamine-5'-phosphate:oxygen oxidoreductase (deaminating) (EC 1.4.3.5), encoded by PPOX [At5g49970]. Rhea 15817, 15818; KEGG R00277; MetaNetX MNXR103355. Imported from aragem model, gpr from Uniprot
- H2O, water + Pyridoxal phosphate <=> Orthophosphate + 2 H+, proton + Pyridoxal in the chloroplast. pyridoxal-5'-phosphate phosphohydrolase (EC 3.1.3.74), encoded by AT2G33255 [At2g33255]. Rhea 20533, 20534; KEGG R00173; MetaNetX MNXR103368.
- NADP+ + Pyridoxine <=> NADPH + H+, proton + Pyridoxal in the chloroplast. pyridoxine:NADP+ 4-oxidoreductase (EC 1.1.1.65), encoded by PLR1 [At5g53580]. Rhea 16129, 16130; KEGG R01708; MetaNetX MNXR103366. Imported from aragem model, gpr from Uniprot
- Adenosine 5-triphosphate + H+, proton + Pyridoxal => Adenosine 5-diphosphate + Pyridoxal phosphate in the chloroplast. ATP:pyridoxal 5'-phosphotransferase (EC 2.7.1.35), no gene assigned. Rhea 10224, 10225; KEGG R00174; MetaNetX MNXR103361. Imported from aragem model, gpr from Uniprot
- Adenosine 5-triphosphate + H+, proton + Pyridoxine => Adenosine 5-diphosphate + Pyridoxine phosphate in the chloroplast. ATP:pyridoxine 5'-phosphotransferase (EC 2.7.1.35), no gene assigned. Rhea 25108, 25109; KEGG R01909; MetaNetX MNXR103362. Imported from aragem model, gpr from Uniprot
- O2, oxygen + Pyridoxine phosphate => Hydrogen peroxide + Pyridoxal phosphate in the chloroplast. pyridoxine 5'-phosphate:oxygen oxidoreductase (EC 1.4.3.5), encoded by PPOX [At5g49970]. Rhea 15149, 15150; KEGG R00278; MetaNetX MNXR102438. Imported from aragem model, gpr from Uniprot
- H2O, water + Pyridoxine phosphate => Orthophosphate + 2 H+, proton + Pyridoxine in the chloroplast. pyridoxine-5'-phosphate phosphohydrolase (EC 3.1.3.74), no gene assigned. Rhea 25112, 25113; KEGG R01911; MetaNetX MNXR102440. Imported from aragem model, gpr from Uniprot
- Adenosine 5-triphosphate + H+, proton + Pyridoxamine => Adenosine 5-diphosphate + Pyridoxamine phosphate in the chloroplast. ATP:pyridoxal 5'-phosphotransferase (EC 2.7.1.35), no gene assigned. Rhea 25104, 25105; KEGG R02493; MetaNetX MNXR103357. Imported from aragem model, gpr from Uniprot
- H2O, water + O2, oxygen + H+, proton + Pyridoxamine <=> Ammonia + Hydrogen peroxide + Pyridoxal in the chloroplast. pyridoxamine:oxygen oxidoreductase (deaminating) (EC 1.4.3.5), encoded by PPOX [At5g49970]. Rhea 30775, 30776; KEGG R01710; MetaNetX MNXR103367.

Genes: PPOX, PLR1, AT2G33255